Path2Models BMID000000141581: Tetracycline biosynthesis
Organism: Methanothermobacter thermautotrophicus (strain ATCC 29096 / DSM 1053 / JCM 10044 / NBRC 100330 / Delta H)
1 reaction and 1 gene.
The model assigns no subsystems; reactions are grouped by the KEGG pathway of their KEGG reaction, so a group may be only a fragment of its pathway. Arrows are two-way because the pipeline did not curate directions.

1. Acetyl-CoA:carbon-dioxide ligase (ADP-forming) (MNXR358_i), EC 6.4.1.2
   H(+) + malonyl-CoA(5-) + ADP + phosphate <=> acetyl-CoA(4-) + ATP + bicarbonate  (intracellular)
   Genes: MTH_RS09205
   KEGG R00742